# Chloroalkane and chloroalkene degradation - Shigella dysenteriae Sd197
KEGG pathway sdy00625
Organism: Shigella dysenteriae Sd197 (Prokaryotes > Bacteria > Enterobacteria > Shigella)
Genes are placed on KEGG's reference pathway by orthology. The organism may not use every step.
Class: Metabolism > Xenobiotics biodegradation and metabolism

[Reactions]
  trans-3-Chloro-2-propene-1-ol => trans-3-Chloroallyl aldehyde. trans-3-Chloro-2-propene-1-ol + NAD+ <=> trans-3-Chloroallyl aldehyde + NADH + H+ (R05233, EC 1.1.1.1). Catalysed by acetaldehyde dehydrogenase / alcohol dehydrogenase: adhE (SDY_1295); alcohol dehydrogenase, propanol-preferring: adhP (SDY_1608).
  cis-3-Chloro-2-propene-1-ol => cis-3-Chloroallyl aldehyde. cis-3-Chloro-2-propene-1-ol + NAD+ <=> cis-3-Chloroallyl aldehyde + NADH + H+ (R05234, EC 1.1.1.1). Catalysed by acetaldehyde dehydrogenase / alcohol dehydrogenase: adhE; alcohol dehydrogenase, propanol-preferring: adhP.
